AGORA 1.03 Citrobacter youngae ATCC 29220: Others
Organism: Citrobacter youngae ATCC 29220
6 reactions and 6 genes.

1. Carnityl-CoA dehydratse, EC 4.2.1.149
   L-Carnitinyl-CoA <-> crotonobetainyl-CoA + H2O  (cytosol)
   Genes: 500640.5.peg.837

2. 2,3-dihydroxybenzoate adenylate synthase, EC 2.7.7.58
   2,3-Dihydroxybenzoate + ATP + H+ -> (2,3-Dihydroxybenzoyl)adenylate + Diphosphate  (cytosol)
   Genes: 500640.5.peg.3099

3. NADPH protein-disulfide oxidoreductase
   NADP+ + Protein dithiol <-> H+ + NADPH + Protein disulfide  (cytosol)
   Genes: 500640.5.peg.489

4. RE3351C
   5-Hydroxyisourate + H2O <-> (R)-Allantoin + CO2  (cytosol)

5. Tricarballylate oxidase
   Ubiquinone-8 + Tricarballylate -> cis-Aconitate + Ubiquinol-8  (cytosol)
   Genes: 500640.5.peg.3184 and 500640.5.peg.3185

6. Peptide-methionine thioredoxin-disulfide S-oxidoreductase
   H2O + Peptide-L-methionine + Oxidized thioredoxin <-> Peptide-L-methionine (R)-S-oxide + Reduced thioredoxin  (cytosol)
   Genes: 500640.5.peg.1258